One subsystem of Path2Models BMID000000140233, a genome-scale metabolic model of Thauera sp. (strain MZ1T): 15 reactions and 15 genes.
The model assigns no subsystems; reactions are grouped by the KEGG pathway of their KEGG reaction, so a group may be only a fragment of its pathway. Arrows are two-way because the pipeline did not curate directions.

1. Pyridoxamine-5'-phosphate:oxygen oxidoreductase (deaminating), EC 1.4.3.5
   H2O + pyridoxamine 5'-phosphate(1-) + dioxygen ⇌ NH4(+) + pyridoxal 5'-phosphate + hydrogen peroxide  (intracellular)
   Genes: Tmz1t_3586 or MetaCyc_GHEJ_1968_MONOMER or MetaCyc_GHEJ_3549_MONOMER

2. Pyridoxamine:oxygen oxidoreductase (deaminating), EC 1.4.3.5
   H2O + dioxygen + pyridoxaminium(1+) ⇌ NH4(+) + hydrogen peroxide + pyridoxal  (intracellular)
   Genes: Tmz1t_3586

3. Pyridoxine:oxygen oxidoreductase (deaminating), EC 1.1.3.12, 1.4.3.5
   dioxygen + pyridoxine ⇌ hydrogen peroxide + pyridoxal  (intracellular)
   Genes: Tmz1t_3586

4. Pyridoxine:NADP+ 4-oxidoreductase, EC 1.1.1.65
   H(+) + pyridoxal + NADPH ⇌ pyridoxine + NADP(+)  (intracellular)
   Genes: Tmz1t_3586

5. ATP:pyridoxine 5'-phosphotransferase, EC 2.7.1.-, 2.7.1.35
   H(+) + pyridoxine 5'-phosphate(2-) + ADP ⇌ ATP + pyridoxine  (intracellular)

6. ATP:pyridoxal 5'-phosphotransferase, EC 2.7.1.35
   H(+) + pyridoxal 5'-phosphate + ADP ⇌ ATP + pyridoxal  (intracellular)

7. Pyridoxine 5-phosphate:oxygen oxidoreductase, EC 1.4.3.5
   dioxygen + pyridoxine 5'-phosphate(2-) ⇌ pyridoxal 5'-phosphate + hydrogen peroxide  (intracellular)
   Genes: Tmz1t_3586 or MetaCyc_GHEJ_3549_MONOMER

8. pyridoxine 5'-phosphate synthase, EC 2.6.99.2
   H(+) + 2 H2O + pyridoxine 5'-phosphate(2-) + phosphate ⇌ 3-ammonio-2-oxopropyl phosphate(1-) + 1-deoxy-D-xylulose 5-phosphate(2-)  (intracellular)
   Genes: Tmz1t_2309 or MetaCyc_GHEJ_2343_MONOMER

9. R07406, EC 1.1.1.262
   2 H(+) + (2S)-2-amino-3-oxo-4-(phosphonatooxy)butanoate ⇌ 3-ammonio-2-oxopropyl phosphate(1-) + CO(2)  (intracellular)

10. ATP:pyridoxal 5'-phosphotransferase, EC 2.7.1.35
   H(+) + pyridoxamine 5'-phosphate(1-) + ADP ⇌ ATP + pyridoxaminium(1+)  (intracellular)

11. O-Phospho-4-hydroxy-L-threonine phospho-lyase (adding water), EC 4.2.3.1
   H2O + 4-(phosphonooxy)-L-threonine ⇌ 4-hydroxy-L-threonine + phosphate  (intracellular)
   Genes: Tmz1t_2573

12. NAD-dependent threonine 4-phosphate dehydrogenase, EC 1.1.1.262
   2 H(+) + NADH(2-) + (2S)-2-amino-3-oxo-4-(phosphonatooxy)butanoate ⇌ 4-(phosphonooxy)-L-threonine + NAD(+)  (intracellular)
   Genes: Tmz1t_1456 or MetaCyc_GHEJ_1467_MONOMER

13. D-erythrose 4-phosphate:NAD+ oxidoreductase, EC 1.2.1.72
   H2O + D-erythrose 4-phosphate(2-) + NAD(+) ⇌ 2 H(+) + NADH(2-) + 4-O-phosphonato-D-erythronate(3-)  (intracellular)
   Genes: Tmz1t_2599 or MetaCyc_GHEJ_2536_MONOMER

14. 4-phospho-D-erythronate:NAD+ 2-oxidoreductase, EC 1.1.1.290
   H(+) + NADH(2-) + (R)-3-hydroxy-2-oxo-4-(phosphonatoooxy)butanoate ⇌ 4-O-phosphonato-D-erythronate(3-) + NAD(+)  (intracellular)
   Genes: MetaCyc_GHEJ_1154_MONOMER

15. O-Phospho-4-hydroxy-L-threonine:2-oxoglutarate aminotransferase, EC 2.6.1.52
   2-oxoglutarate + 4-(phosphonooxy)-L-threonine ⇌ (R)-3-hydroxy-2-oxo-4-(phosphonatoooxy)butanoate + L-glutamate  (intracellular)
   Genes: Tmz1t_2839 or Tmz1t_3040 or MetaCyc_GHEJ_2777_MONOMER or MetaCyc_GHEJ_2981_MONOMER

Genes: Tmz1t_3586, MetaCyc_GHEJ_1968_MONOMER, MetaCyc_GHEJ_3549_MONOMER, Tmz1t_2573, Tmz1t_1456, MetaCyc_GHEJ_1467_MONOMER, Tmz1t_2839, Tmz1t_3040, MetaCyc_GHEJ_2777_MONOMER, MetaCyc_GHEJ_2981_MONOMER, Tmz1t_2599, MetaCyc_GHEJ_2536_MONOMER, Tmz1t_2309, MetaCyc_GHEJ_2343_MONOMER, MetaCyc_GHEJ_1154_MONOMER

Subsystem: Vitamin B6 metabolism